Pentose phosphate pathway in an organism or community that the file does not name
Subsystem of allOutput (diCenzo-GC/S_meliloti_pSymA_swapping), a genome-scale metabolic model of an organism or community that the file does not name. It holds 21 reactions and 35 genes.
The model file names no subsystems; reactions are grouped by the subsystem or pathway that their identifiers have in BiGG, VMH, KEGG or MetaCyc, so a group may be only a fragment of its pathway.

1. ATP:D-ribose 5-phosphotransferase, EC 2.7.1.15
   ATP + D-Ribose <=> ADP + ribose-5-phosphate  (cytosol)
   Genes: Annotated_BL225C.CDS.7198

2. ATP:D-ribose-5-phosphate pyrophosphotransferase, EC 2.7.6.1
   ATP + ribose-5-phosphate <=> AMP + PRPP  (cytosol)
   Genes: Annotated_BL225C.CDS.9307

3. D-Ribose-5-phosphate ketol-isomerase, EC 5.3.1.6
   ribose-5-phosphate <=> D-Ribulose5-phosphate  (cytosol)
   Genes: (Annotated_BL225C.CDS.9181 or Annotated_BL225C.CDS.13014) or Annotated_BL225C.CDS.8741

4. D-Ribulose-5-phosphate 3-epimerase, EC 5.1.3.1
   D-Ribulose5-phosphate <=> D-Xylulose5-phosphate  (cytosol)
   Genes: Annotated_BL225C.CDS.8642 or Annotated_BL225C.CDS.13184

5. D-Xylulose 5-phosphate D-glyceraldehyde-3-phosphate-lyase, EC 4.1.2.22, 4.1.2.9
   H+ + Phosphate + D-Xylulose5-phosphate => H2O + Glyceraldehyde3-phosphate + Acetylphosphate  (cytosol)
   Genes: (Annotated_BL225C.CDS.10348) or (Annotated_BL225C.CDS.11287)

6. 2-Deoxy-D-ribose-5-phosphate acetaldehyde-lyase, EC 4.1.2.4
   deoxyribose-5-phosphate <=> Glyceraldehyde3-phosphate + Acetaldehyde  (cytosol)
   Genes: Annotated_BL225C.CDS.9520 or Annotated_BL225C.CDS.12588

7. Sedoheptulose-7-phosphate:D-glyceraldehyde-3-phosphate, EC 2.2.1.1
   Glyceraldehyde3-phosphate + Sedoheptulose7-phosphate <=> ribose-5-phosphate + D-Xylulose5-phosphate  (cytosol)
   Genes: (Annotated_BL225C.CDS.9727 or Annotated_BL225C.CDS.13179 or Annotated_BL225C.CDS.9530) or Annotated_BL225C.CDS.8584 or Annotated_BL225C.CDS.8585

8. D-Ribose 1,5-phosphomutase, EC 5.4.2.2, 5.4.2.7
   Ribose 1-phosphate <=> ribose-5-phosphate  (cytosol)
   Genes: Annotated_BL225C.CDS.10378

9. Sedoheptulose-7-phosphate:D-glyceraldehyde-3-phosphate, EC 2.2.1.2
   Glyceraldehyde3-phosphate + Sedoheptulose7-phosphate <=> D-fructose-6-phosphate + D-Erythrose4-phosphate  (cytosol)
   Genes: Annotated_BL225C.CDS.10001

10. 2-dehydro-3-deoxy-D-gluconate-6-phosphate, EC 4.1.2.-, 4.1.2.14
   2-Keto-3-deoxy-6-phosphogluconate <=> Pyruvate + Glyceraldehyde3-phosphate  (cytosol)
   Genes: Annotated_BL225C.CDS.9515 or Annotated_BL225C.CDS.9846

11. D-Glucono-1,5-lactone lactonohydrolase, EC 3.1.1.17
   H2O + Gluconolactone => H+ + GLCN  (cytosol)
   Genes: Annotated_BL225C.CDS.11041 or Annotated_BL225C.CDS.12938

12. D-gluconate hydro-lyase, EC 4.2.1.140, 4.2.1.39
   GLCN => H2O + 2-keto-3-deoxygluconate  (cytosol)
   Genes: Annotated_BL225C.CDS.10965 or Annotated_BL225C.CDS.12886

13. ATP:2-dehydro-3-deoxy-D-gluconate 6-phosphotransferase, EC 2.7.1.178, 2.7.1.45
   ATP + 2-keto-3-deoxygluconate <=> ADP + 2-Keto-3-deoxy-6-phosphogluconate  (cytosol)
   Genes: Annotated_BL225C.CDS.9365

14. ATP:D-Gluconate 6-phosphotransferase, EC 2.7.1.12
   ATP + GLCN <=> ADP + 6-Phospho-D-gluconate  (cytosol)
   Genes: Annotated_BL225C.CDS.12689 or Annotated_BL225C.CDS.12464

15. 6-Phospho-D-gluconate:NADP+ 2-oxidoreductase (decarboxylating), EC 1.1.1.351, 1.1.1.44
   NADP + 6-Phospho-D-gluconate => NADPH + CO2 + D-Ribulose5-phosphate  (cytosol)
   Genes: Annotated_BL225C.CDS.8877

16. 6-Phospho-D-gluconate hydro-lyase, EC 4.2.1.12
   6-Phospho-D-gluconate => H2O + 2-Keto-3-deoxy-6-phosphogluconate  (cytosol)
   Genes: Annotated_BL225C.CDS.7454 or Annotated_BL225C.CDS.11065

17. D-Gluconate:(acceptor) 2-oxidoreductase, EC 1.1.99.3
   FAD + GLCN <=> FADH2 + 2-Dehydro-D-gluconate  (cytosol)
   Genes: Annotated_BL225C.CDS.11401 or Annotated_BL225C.CDS.11402

18. beta-D-Glucose-6-phosphate:NADP+ 1-oxoreductase, EC 1.1.1.49
   NADP + beta-D-Glucose 6-phosphate <=> NADPH + H+ + 6-phospho-D-glucono-1-5-lactone  (cytosol)
   Genes: Annotated_BL225C.CDS.7456

19. 6-Phospho-D-glucono-1,5-lactone lactonohydrolase, EC 3.1.1.31
   H2O + 6-phospho-D-glucono-1-5-lactone => H+ + 6-Phospho-D-gluconate  (cytosol)
   Genes: Annotated_BL225C.CDS.7455

20. 2-Deoxy-D-ribose 1-phosphate 1,5-phosphomutase, EC 5.4.2.7
   deoxyribose-1-phosphate <=> deoxyribose-5-phosphate  (cytosol)
   Genes: Annotated_BL225C.CDS.10378

21. Deoxyribokinase, EC 2.7.1.15
   ADP + deoxyribose-5-phosphate <=> ATP + Thyminose  (cytosol)
   Genes: Annotated_BL225C.CDS.10373